One subsystem of bin_019 (David-Lee86/min-com-choc), a genome-scale metabolic model of an organism or community that the file does not name: 4 reactions and 7 genes.

1. alpha-D-Glucose 1-phosphate 1,6-phosphomutase
   α-D-glucopyranose 1-phosphate <=> D-glucopyranose 6-phosphate  (cytosol)
   Genes: (bin_019_contig1_153837_155153_-) or (bin_019_contig1_155171_155476_-) or (bin_019_contig14_23_316_-)

2. ATP:alpha-D-glucose-1-phosphate adenyltransferase
   H+ + α-D-glucopyranose 1-phosphate + ATP => ADP-α-D-glucose + diphosphate  (cytosol)
   Genes: bin_019_contig21_65964_67241_+

3. ADP-glucose:1,4-alpha-D-glucan 4-alpha-D-glucosyltransferase
   ADP-α-D-glucose + a (1→4)-α-D-glucan => ADP + a (1→4)-α-D-glucan  (cytosol)
   Genes: bin_019_contig21_67317_68765_+

4. (1->4)-alpha-D-glucan:(1->4)-alpha-D-glucan 6-alpha-D-[(1->4)-alpha-D-glucano]-transferase
   a (1→4)-α-D-glucan => a glycogen  (cytosol)
   Genes: (bin_019_contig21_62087_63952_+) or (bin_019_contig21_61845_62048_+)

Genes: bin_019_contig1_153837_155153_-, bin_019_contig1_155171_155476_-, bin_019_contig14_23_316_-, bin_019_contig21_67317_68765_+, bin_019_contig21_65964_67241_+, bin_019_contig21_62087_63952_+, bin_019_contig21_61845_62048_+

Subsystem: glycogen biosynthesis I (from ADP-D-Glucose)